One subsystem of 156 (SBRG/bigg_models), a genome-scale metabolic model of an organism or community that the file does not name: 11 reactions and 27 genes.

reaction | equation | compartment | EC | gene rule | PMID
Acetate kinase | ATP + Acetate <=> ADP + Acetyl phosphate | cytosol | 2.7.2.1, 2.7.2.15 | LF82_2233 or LF82_0017 or LF82_1785 | -
Phosphotransacetylase | Phosphate + Acetyl-CoA <=> Acetyl phosphate + Coenzyme A | cytosol | 2.3.1.8 | LF82_1763 or LF82_0583 | -
Acetyl-CoA synthetase | Acetate + ATP + Coenzyme A => Acetyl-CoA + Diphosphate + AMP | cytosol | 6.2.1.1 | LF82_0030 | -
Acetaldehyde dehydrogenase (acetylating) | Acetaldehyde + Nicotinamide adenine dinucleotide + Coenzyme A <=> Nicotinamide adenine dinucleotide - reduced + Acetyl-CoA + H+ | cytosol | 1.2.1.10 | LF82_0035 | -
Pyruvate synthase | 2 flavodoxin semi oxidized + Pyruvate + Coenzyme A <=> H+ + 2 Flavodoxin reduced + CO2 + Acetyl-CoA | cytosol | - | (LF82_0676 and LF82_2789) or (LF82_0677 and LF82_2789) | -
Alcohol dehydrogenase (ethanol) | Nicotinamide adenine dinucleotide + Ethanol <=> Acetaldehyde + H+ + Nicotinamide adenine dinucleotide - reduced | cytosol | 1.1.1.1, 1.1.1.71 | LF82_0036 or LF82_0035 or LF82_0737 | -
D-lactate dehydrogenase | Nicotinamide adenine dinucleotide + D-Lactate <=> H+ + Pyruvate + Nicotinamide adenine dinucleotide - reduced | cytosol | 1.1.1.28 | LF82_0496 or LF82_1173 | -
Pyruvate formate lyase | Coenzyme A + Pyruvate => Acetyl-CoA + Formate | cytosol | 2.3.1.54 | (LF82_1621 and LF82_2234) or (LF82_1621 and LF82_2234) or (LF82_1624 and LF82_1623) or ((LF82_1621 and LF82_2234) and LF82_3111) | -
Formate-hydrogen lyase | H+ + Formate => H2 + CO2 | cytosol | - | LF82_0629 and (LF82_1069 and LF82_1068 and LF82_1067 and LF82_1066 and LF82_1065 and LF82_1064) | - Closed in the default model.
Pyruvate flavodoxin oxidoreductase | flavodoxin-oxidized + Pyruvate + H+ + Coenzyme A => CO2 + Acetyl-CoA + flavodoxin-reduced | cytosol | 1.2.7.-, 1.2.7.1 | (LF82_0676 and LF82_2789) or (LF82_0677 and LF82_2789) | -
Oxaloacetate decarboxylase | H+ + Oxaloacetate => Pyruvate + CO2 | cytosol | 1.1.1.38, 1.1.1.40, 4.1.1.3 | LF82_0546 | -

Subsystem: Pyruvate Metabolism